One subsystem of EMBL GEMs Rhodopseudomonas palustris HaA2, a genome-scale metabolic model of Rhodopseudomonas palustris HaA2: 11 reactions and 22 genes.
The model file names no subsystems; reactions are grouped by the subsystem or pathway that their identifiers have in BiGG, VMH, KEGG or MetaCyc, so a group may be only a fragment of its pathway.

1. Alanyl aminopeptidase (cys-gly), EC 3.4.13.18
   Cys-Gly + H2O → L-Cysteine + Glycine  (cytosol)
   Genes: WP_011440673.1 or WP_011441371.1

2. Cysteine synthase  Thiosulfate, EC 2.5.1.47, 2.5.1.49, 4.2.99.8
   O-Acetyl-L-serine + Reduced thioredoxin + Thiosulfate ⇌ Acetate + L-Cysteine + H+ + Sulfite + Oxidized thioredoxin  (cytosol)

3. Cysteine Desulfhydrase, EC 4.4.1.8
   L-Cysteine + H2O → Hydrogen sulfide + Ammonium + Pyruvate  (cytosol)
   Genes: WP_011440862.1 or WP_011441799.1

4. Cysteine synthase, EC 2.5.1.65
   O-Acetyl-L-serine + Hydrogen sulfide → Acetate + L-Cysteine + H+  (cytosol)
   Genes: WP_011439378.1 or WP_011440258.1 or WP_011441970.1 or WP_041798736.1

5. Sulfate adenyltransferase, EC 2.7.7.4
   ATP + GTP + H2O + Sulfate → Adenosine 5'-phosphosulfate + GDP + Phosphate + Diphosphate  (cytosol)
   Genes: WP_011441158.1 or (WP_011442039.1 and WP_041798570.1)

6. Adenylyl-sulfate kinase, EC 2.7.1.25
   Adenosine 5'-phosphosulfate + ATP → ADP + H+ + 3'-Phosphoadenylyl sulfate  (cytosol)

7. Phosphoadenylyl-sulfate reductase (thioredoxin), EC 1.8.4.8
   3'-Phosphoadenylyl sulfate + Reduced thioredoxin → 2 H+ + Adenosine 3',5'-bisphosphate + Sulfite + Oxidized thioredoxin  (cytosol)
   Genes: WP_011439349.1 or WP_011439531.1 or WP_011439943.1

8. 3',5'-bisphosphate nucleotidase, EC 3.1.3.7
   H2O + Adenosine 3',5'-bisphosphate → AMP + Phosphate  (cytosol)
   Genes: WP_011441626.1 or WP_011442799.1 or WP_041798134.1

9. Phosphoadenylyl-sulfate reductase (glutaredoxin), EC 1.8.4.8
   Glutaredoxin (reduced) + 3'-Phosphoadenylyl sulfate → Glutaredoxin (oxidized) + 2 H+ + Adenosine 3',5'-bisphosphate + Sulfite  (cytosol)
   Genes: WP_011438927.1 or WP_041798344.1

10. Serine O-acetyltransferase, EC 2.3.1.30
   Acetyl-CoA + L-Serine ⇌ O-Acetyl-L-serine + CoA  (cytosol)
   Genes: WP_011441875.1 or WP_041798670.1

11. O-acetyl-L-serine sulfhydrylase, EC 2.5.1.47
   O-Acetyl-L-serine + Thiosulfate → Acetate + S-Sulfo-L-cysteine  (cytosol)
   Genes: WP_011442788.1

Genes: WP_011440673.1, WP_011441371.1, WP_011441626.1, WP_011442799.1, WP_041798134.1, WP_011440862.1, WP_011441799.1, WP_011439378.1, WP_011440258.1, WP_011441970.1, WP_041798736.1, WP_011439349.1, WP_011439531.1, WP_011439943.1, WP_011438927.1, WP_041798344.1, WP_011441158.1, WP_011442039.1, WP_041798570.1, WP_011441875.1, WP_041798670.1, WP_011442788.1

Subsystem: Cysteine Metabolism